Path2Models BMID000000141015: Limonene and pinene degradation
Organism: Shewanella sp. (strain MR-4)
4 reactions and 4 genes.
The model assigns no subsystems; reactions are grouped by the KEGG pathway of their KEGG reaction, so a group may be only a fragment of its pathway. Arrows are two-way because the pipeline did not curate directions.

1. alpha-Pinene monooxygenase, EC 1.14.13.-
   H2O + alpha-pinene oxide + NAD(+) <-> H(+) + NADH(2-) + dioxygen + alpha-pinene  (intracellular)
   Genes: Shewmr4_3332

2. Aldehyde:NAD+ oxidoreductase, EC 1.2.1.3
   H2O + perillyl aldehyde + NAD(+) <-> 2 H(+) + NADH(2-) + perillate  (intracellular)
   Genes: Shewmr4_0249

3. trans-2-Methyl-5-isopropylhexa-2,5-dienoyl-CoA hydro-lyase, EC 4.2.1.17
   3-Hydroxy-2,6-dimethyl-5-methylene-heptanoyl-CoA <-> trans-2-Methyl-5-isopropylhexa-2,5-dienoyl-CoA + H2O  (intracellular)
   Genes: Shewmr4_0018 or Shewmr4_1408

4. cis-2-Methyl-5-isopropylhexa-2,5-dienoyl-CoA hydro-lyase, EC 4.2.1.17
   3-Hydroxy-2,6-dimethyl-5-methylene-heptanoyl-CoA <-> cis-2-Methyl-5-isopropylhexa-2,5-dienoyl-CoA + H2O  (intracellular)
   Genes: Shewmr4_0018 or Shewmr4_1408